streptomycin biosynthesis in Phenylobacterium zucineum
Subsystem of Phenylobacterium-zucineum (paromita98/RECONSTRUCTION-OF-GENOME-SCALE-METABOLIC-MODEL), a genome-scale metabolic model of Phenylobacterium zucineum. It holds 6 reactions and 1 gene.

1. CTP:alpha-D-glucose-1-phosphate cytidylyltransferase (rxn00702_c0), EC 2.7.7.33
   Glucose-1-phosphate + CTP <-> PPi + CDP-glucose  (cytosol)
   Genes: NC_011144_1_519131_519892

2. alpha-D-Glucose 1-phosphate 1,6-phosphomutase (rxn00704_c0), EC 5.4.2.2, 2.7.5.1
   Glucose-1-phosphate <-> D-glucose-6-phosphate  (cytosol)

3. D-Ribose 1,5-phosphomutase (rxn00778_c0), EC 5.4.2.2, 2.7.5.1
   Ribose 1-phosphate <-> ribose-5-phosphate  (cytosol)

4. alpha-D-Hexose 1-phosphate 1,6-phosphomutase (rxn02379_c0), EC 5.4.2.2, 2.7.5.1
   alpha-D-Hexose 1-phosphate <-> alpha-D-Hexose 6-phosphate  (cytosol)

5. alpha-D-glucose 1,6-phosphomutase (rxn12204_c0), EC 5.4.2.2, 2.7.5.1
   Glucose-1-phosphate <-> beta-D-Glucose 6-phosphate  (cytosol)

6. D-Ribose 1,5-phosphomutase (rxn15115_c0), EC 5.4.2.2, 2.7.5.1
   Ribose 1-phosphate <-> alpha-D-Ribose 5-phosphate  (cytosol)